Murein Recycling in Escherichia coli str. K-12 substr. MG1655
Subsystem of m9-EX_glc__D_e10.0Context_Model (extrevaro/e-merlin), a genome-scale metabolic model of Escherichia coli str. K-12 substr. MG1655. It holds 7 reactions and 10 genes.
The model file names no subsystems; reactions are grouped by the subsystem or pathway that their identifiers have in BiGG, VMH, KEGG or MetaCyc, so a group may be only a fragment of its pathway.

1. N-Acetyl-D-glucosamine(anhydrous)N-Acetylmuramyl-tripeptide amidase (periplasm)
   N-Acetyl-D-glucosamine(anhydrous)N-Acetylmuramyl-tripeptide + H2O -> L-alanine-D-glutamate-meso-2,6-diaminoheptanedioate + N-Acetyl-D-glucosamine(anhydrous)N-Acetylmuramic acid  (periplasm)
   Genes: amiA or amiC or amiB

2. N-Acetyl-D-glucosamine(anhydrous)N-Acetylmuramyl-tetrapeptide amidase (periplasm)
   N-Acetyl-D-glucosamine(anhydrous)N-Acetylmuramyl-tetrapeptide + H2O -> L-alanine-D-glutamate-meso-2,6-diaminoheptanedioate-D-alanine + N-Acetyl-D-glucosamine(anhydrous)N-Acetylmuramic acid  (periplasm)
   Genes: amiA or amiC or amiB

3. Tetrapeptide (LalaDgluMdapDala) transport via ABC system (periplasm)
   L-alanine-D-glutamate-meso-2,6-diaminoheptanedioate-D-alanine [periplasm] + ATP C10H12N5O13P3 [cytosol] + H2O [cytosol] -> L-alanine-D-glutamate-meso-2,6-diaminoheptanedioate-D-alanine [cytosol] + ADP C10H12N5O10P2 [cytosol] + H+ [cytosol] + Phosphate [cytosol]
   Genes: oppA and oppB and oppC and oppD and oppF

4. UDP-N-acetylmuramate:L-alanyl-gamma-D-glutamyl-meso-diaminopimelate-D-alanine ligase
   L-alanine-D-glutamate-meso-2,6-diaminoheptanedioate-D-alanine + ATP C10H12N5O13P3 + UDP-N-acetylmuramate -> ADP C10H12N5O10P2 + H+ + Phosphate + UDP-N-acetylmuramoyl-L-alanyl-D-gamma-glutamyl-meso-2,6-diaminopimelate-D-alanine  (cytosol)
   Genes: mpl

5. 1,6-anhydrous-N-Acetylmuramate kinase
   1,6-anhydrous-N-Acetylmuramate + ATP C10H12N5O13P3 + H2O -> N-acetylmuramate 6-phosphate + ADP C10H12N5O10P2 + H+  (cytosol)
   Genes: anmK

6. Murein L,D-endopeptidase (murein3px3p) (periplasm)
   H2O + Two disacharide linked murein units, tripeptide crosslinked tripeptide (A2pm->A2pm) (middle of chain) -> Two linked disacharide tripeptide murein units (uncrosslinked, middle of chain)  (periplasm)

7. UDP-N-acetylmuramate:L-alanyl-gamma-D-glutamyl-meso-diaminopimelate ligase
   L-alanine-D-glutamate-meso-2,6-diaminoheptanedioate + ATP C10H12N5O13P3 + UDP-N-acetylmuramate -> ADP C10H12N5O10P2 + H+ + Phosphate + UDP-N-acetylmuramoyl-L-alanyl-D-gamma-glutamyl-meso-2,6-diaminopimelate  (cytosol)
   Genes: mpl